EMBL GEMs Mycobacterium tuberculosis H37Rv: Fatty acid activation
Organism: Mycobacterium tuberculosis H37Rv
6 reactions and 9 genes.
The model file names no subsystems; reactions are grouped by the subsystem or pathway that their identifiers have in BiGG, VMH, KEGG or MetaCyc, so a group may be only a fragment of its pathway.

1. Fatty acid  CoA ligase  hexadecanoate (FACOAL160), EC 6.2.1.3
   ATP + CoA + Hexadecanoate (n-C16:0) => AMP + Palmitoyl-CoA (n-C16:0CoA) + Diphosphate  (cytosol)
   Genes: fadD21 [NP_215701_1] or fadD12 [NP_215943_1] or fadD24 [NP_216045_1] or fadD15 [NP_216703_1] or fadD35 [NP_217021_1] or fadD9 [NP_217106_1] or fadD13 [NP_217605_1] or fadD23 [NP_218343_1]

2. Fatty acid  CoA ligase  hexadecenoate (FACOAL161)
   ATP + CoA + Hexadecenoate (n-C16:1) => AMP + Hexadecenoyl-CoA (n-C16:1CoA) + Diphosphate  (cytosol)
   Genes: fadD24 [NP_216045_1] or fadD35 [NP_217021_1] or fadD13 [NP_217605_1] or fadD23 [NP_218343_1]

3. Fatty acid  CoA ligase  octadecanoate (FACOAL180), EC 6.2.1.3
   ATP + CoA + Octadecanoate (n-C18:0) => AMP + Diphosphate + Stearoyl-CoA (n-C18:0CoA)  (cytosol)
   Genes: fadD24 [NP_216045_1] or fadD23 [NP_218343_1]

4. Fatty acid  CoA ligase  octadecenoate (FACOAL181)
   ATP + CoA + Octadecenoate (n-C18:1) => AMP + Octadecenoyl-CoA (n-C18:1CoA) + Diphosphate  (cytosol)
   Genes: fadD24 [NP_216045_1] or tesB1 [NP_216134_1] or fadD35 [NP_217021_1] or fadD13 [NP_217605_1] or fadD23 [NP_218343_1]

5. Fatty-acid--CoA ligase (FACOAL200)
   ATP + CoA + Arachidic acid => AMP + Diphosphate + Arachidyl coenzyme A  (cytosol)
   Genes: fadD24 [NP_216045_1] or fadD23 [NP_218343_1]

6. Fatty-acid--CoA ligase (octanoate) (FACOAL80), EC 6.2.1.3
   ATP + CoA + Octanoate (n-C8:0) => AMP + Octanoyl-CoA (n-C8:0CoA) + Diphosphate  (cytosol)
   Genes: fadD21 [NP_215701_1] or fadD24 [NP_216045_1] or fadD9 [NP_217106_1] or fadD23 [NP_218343_1]

Genes: fadD21, fadD12, fadD24, fadD15, fadD35, fadD9, fadD13, fadD23, tesB1